One subsystem of m9-EX_glc__D_e:10.0-deletion_CraContext_Model (extrevaro/e-merlin), a genome-scale metabolic model of Escherichia coli str. K-12 substr. MG1655: 23 reactions and 21 genes.
The model file names no subsystems; reactions are grouped by the subsystem or pathway that their identifiers have in BiGG, VMH, KEGG or MetaCyc, so a group may be only a fragment of its pathway.

1. Phosphoribosylaminoimidazole carboxylase (mutase rxn), EC 5.4.99.18
   5-amino-1-(5-phospho-D-ribosyl)imidazole-4-carboxylate ⇌ 5-phosphoribosyl-5-carboxyaminoimidazole  (cytosol)
   Genes: purE [b0523]

2. Adenylosuccinate synthase, EC 6.3.4.4
   L-Aspartate + GTP C10H12N5O14P3 + IMP C10H11N4O8P → N6-(1,2-Dicarboxyethyl)-AMP + GDP C10H12N5O11P2 + 2 H+ + Phosphate  (cytosol)
   Genes: purA [b4177]

3. Adenylsuccinate lyase, EC 4.3.2.2
   N6-(1,2-Dicarboxyethyl)-AMP ⇌ AMP C10H12N5O7P + Fumarate  (cytosol)
   Genes: purB [b1131]

4. Adenylosuccinate lyase, EC 4.3.2.2
   (S)-2-[5-Amino-1-(5-phospho-D-ribosyl)imidazole-4-carboxamido]succinate ⇌ 5-Amino-1-(5-Phospho-D-ribosyl)imidazole-4-carboxamide + Fumarate  (cytosol)
   Genes: purB [b1131]

5. Phosphoribosylaminoimidazolecarboxamide formyltransferase, EC 2.1.2.3
   10-Formyltetrahydrofolate + 5-Amino-1-(5-Phospho-D-ribosyl)imidazole-4-carboxamide ⇌ 5-Formamido-1-(5-phospho-D-ribosyl)imidazole-4-carboxamide + 5,6,7,8-Tetrahydrofolate  (cytosol)
   Genes: purH [b4006]

6. IMP cyclohydrolase, EC 2.1.2.3, 3.5.4.10
   H2O + IMP C10H11N4O8P ⇌ 5-Formamido-1-(5-phospho-D-ribosyl)imidazole-4-carboxamide  (cytosol)
   Genes: purH [b4006]

7. Phosphoribosylglycinamide formyltransferase, EC 2.1.2.2
   10-Formyltetrahydrofolate + N1-(5-Phospho-D-ribosyl)glycinamide ⇌ N2-Formyl-N1-(5-phospho-D-ribosyl)glycinamide + H+ + 5,6,7,8-Tetrahydrofolate  (cytosol)
   Genes: purN [b2500]

8. Phosphoribosylformylglycinamidine synthase, EC 6.3.5.3
   ATP C10H12N5O13P3 + N2-Formyl-N1-(5-phospho-D-ribosyl)glycinamide + L-Glutamine + H2O → ADP C10H12N5O10P2 + 2-(Formamido)-N1-(5-phospho-D-ribosyl)acetamidine + L-Glutamate + H+ + Phosphate  (cytosol)
   Genes: purL [b2557]

9. Phosphoribosylaminoimidazole synthase, EC 6.3.3.1
   ATP C10H12N5O13P3 + 2-(Formamido)-N1-(5-phospho-D-ribosyl)acetamidine → ADP C10H12N5O10P2 + 5-amino-1-(5-phospho-D-ribosyl)imidazole + 2 H+ + Phosphate  (cytosol)
   Genes: purM [b2499]

10. Phosphoribosylaminoimidazole carboxylase, EC 6.3.4.18
   5-amino-1-(5-phospho-D-ribosyl)imidazole + ATP C10H12N5O13P3 + Bicarbonate → ADP C10H12N5O10P2 + 5-phosphoribosyl-5-carboxyaminoimidazole + H+ + Phosphate  (cytosol)
   Genes: purK [b0522]

11. Fumarate dependent DHORD, EC 1.3.98.1
   Fumarate + (S)-Dihydroorotate → Orotate C5H3N2O4 + Succinate  (cytosol)

12. Orotate phosphoribosyltransferase, EC 2.4.2.10
   Orotidine 5'-phosphate + Diphosphate ⇌ Orotate C5H3N2O4 + 5-Phospho-alpha-D-ribose 1-diphosphate  (cytosol)
   Genes: pyrE [b3642]

13. Glutamine phosphoribosyldiphosphate amidotransferase, EC 2.4.2.14
   L-Glutamine + H2O + 5-Phospho-alpha-D-ribose 1-diphosphate → L-Glutamate + Diphosphate + 5-Phospho-beta-D-ribosylamine  (cytosol)
   Genes: purF [b2312]

14. Phosphoribosylglycinamide synthase, EC 6.3.4.13
   ATP C10H12N5O13P3 + Glycine + 5-Phospho-beta-D-ribosylamine ⇌ ADP C10H12N5O10P2 + N1-(5-Phospho-D-ribosyl)glycinamide + H+ + Phosphate  (cytosol)
   Genes: purD [b4005]

15. GAR transformylase-T, EC 2.1.2, 2.1.2.-
   ATP C10H12N5O13P3 + Formate + N1-(5-Phospho-D-ribosyl)glycinamide → ADP C10H12N5O10P2 + N2-Formyl-N1-(5-phospho-D-ribosyl)glycinamide + H+ + Phosphate  (cytosol)
   Genes: purT [b1849]

16. Aspartate carbamoyltransferase, EC 2.1.3.2
   L-Aspartate + Carbamoyl phosphate → N-Carbamoyl-L-aspartate + H+ + Phosphate  (cytosol)
   Genes: pyrB [b4245] or (pyrI [b4244] and pyrB [b4245])

17. Dihydroorotase, EC 3.5.2.3
   (S)-Dihydroorotate + H2O ⇌ N-Carbamoyl-L-aspartate + H+  (cytosol)
   Genes: pyrC [b1062]

18. CTP synthase (glutamine), EC 6.3.4.2
   ATP C10H12N5O13P3 + L-Glutamine + H2O + UTP C9H11N2O15P3 → ADP C10H12N5O10P2 + CTP C9H12N3O14P3 + L-Glutamate + 2 H+ + Phosphate  (cytosol)
   Genes: pyrG [b2780]

19. Dihydoorotic acid dehydrogenase (quinone8)
   (S)-Dihydroorotate + Ubiquinone-8 → Orotate C5H3N2O4 + Ubiquinol-8  (cytosol)
   Genes: pyrD [b0945]

20. IMP dehydrogenase, EC 1.1.1.205
   H2O + NAD+ + IMP C10H11N4O8P → H+ + NADH + Xanthosine 5'-phosphate  (cytosol)
   Genes: guaB [b2508]

21. GMP synthase, EC 6.3.5.2
   ATP C10H12N5O13P3 + L-Glutamine + H2O + Xanthosine 5'-phosphate → AMP C10H12N5O7P + L-Glutamate + GMP C10H12N5O8P + 2 H+ + Diphosphate  (cytosol)
   Genes: guaA [b2507]

22. Orotidine-5'-phosphate decarboxylase, EC 4.1.1.23
   H+ + Orotidine 5'-phosphate → CO2 + UMP C9H11N2O9P  (cytosol)
   Genes: pyrF [b1281]

23. Phosphoribosylaminoimidazolesuccinocarboxamide synthase, EC 6.3.2.6
   5-amino-1-(5-phospho-D-ribosyl)imidazole-4-carboxylate + L-Aspartate + ATP C10H12N5O13P3 → (S)-2-[5-Amino-1-(5-phospho-D-ribosyl)imidazole-4-carboxamido]succinate + ADP C10H12N5O10P2 + H+ + Phosphate  (cytosol)
   Genes: purC [b2476]

Subsystem: Purine and Pyrimidine Biosynthesis